One subsystem of Core_model_1_0_0_alpha (Subasree514/Flux_Simulations), a genome-scale metabolic model of an organism or community that the file does not name: 3 reactions.

1. GLUTAMINESYN-RXN:Glutamate--ammonia ligase, EC 6.3.1.2
   ATP + NH3 + L-Glutamate -> L-Glutamine + H+ + Pi + ADP  (cytoplasm)

2. GLUTAMINESYN-RXN:Glutamate--ammonia ligase, EC 6.3.1.2
   L-Glutamate + ATP + NH3 -> Pi + H+ + L-Glutamine + ADP  (mitochondrion)

3. GLUTAMINESYN-RXN:Glutamate--ammonia ligase, EC 6.3.1.2
   NH3 + ATP + L-Glutamate -> ADP + H+ + Pi + L-Glutamine  (plastid)

Subsystem: nitratereductionII(assimilatory), glutaminebiosynthesis, ammoniaassimilationcycleII, nitratereductionVI(assimilatory)